One subsystem of GCF_000154205.1_ASM15420v1_genomic (zimmmermann-kogadeeva-group/GEMsembler), a genome-scale metabolic model of an organism or community that the file does not name: 4 reactions and 1 gene.

- L-Threonine -> Acetaldehyde + Glycine in the cytosol. L-threonine acetaldehyde-lyase (glycine-forming) (EC 4.1.2.48, 4.1.2.5), encoded by NZ_DS362240.1_27257_28264.
- L-Allothreonine <-> Acetaldehyde + Glycine in the cytosol. L-Allothreonine acetaldehyde-lyase (EC 4.1.2.48, 4.1.2.5), encoded by NZ_DS362240.1_27257_28264.
- NAD + CoA + Acetaldehyde <-> H+ + NADH + Acetyl-CoA in the cytosol. acetaldehyde:NAD+ oxidoreductase (CoA-acetylating) (EC 1.2.1.10), no gene assigned.
- NAD + CoA + Butanal <-> H+ + NADH + Butyryl-CoA in the cytosol. butanal:NAD+ oxidoreductase (CoA-acylating) (EC 1.2.1.10), no gene assigned.

Subsystem: L-threonine degradation IV